One subsystem of AGORA2 Helicobacter pylori CPY1662, a genome-scale metabolic model of Helicobacter pylori CPY1662, version 2.01: 9 reactions and 12 genes.
Reactions are grouped by the subsystem they have in other AGORA2 strains.

- GDP + H+ + D-Mannose 1-phosphate -> GDP-alpha-D-mannose(2-) + phosphate in the cytoplasm. Mannose-1-Phosphate Guanylyltransferase (GDP) (EC 2.7.7.22), encoded by HPCPY1662_RS02525 or HPCPY1662_RS02525.
- GDP-alpha-D-mannose(2-) -> GDP-4-dehydro-6-deoxy-alpha-D-mannose(2-) + H2O in the cytoplasm. GDP-D-Mannose Dehydratase (EC 4.2.1.47), encoded by HPCPY1662_RS02530 or WP_001918970.1.
- GDP-4-dehydro-6-deoxy-alpha-D-mannose(2-) + H+ + NADPH -> GDP-L-fucose(2-) + NADP+ in the cytoplasm. GDP-L-Fucose Synthase (EC 1.1.1.271), encoded by HPCPY1662_RS02535.
- D-Mannose 1-phosphate <-> D-Mannose 6-phosphate in the cytoplasm. Phosphomannomutase (EC 5.4.2.8), encoded by HPCPY1662_RS08630.
- D-Mannose 6-phosphate <-> D-Fructose 6-phosphate in the cytoplasm. Mannose-6-Phosphate Isomerase (EC 5.3.1.8), encoded by HPCPY1662_RS02525.
- H2O + NAD+ + Salicylaldehyde <-> 2 H+ + NADH + Salicylic acid, o-Hydroxybenzoic acid in the cytoplasm. salicylaldehyde:NAD+ oxidoreductase, encoded by HPCPY1662_RS08165 or WP_001920031.1.
- D-glucose <-> D-Fructose in the cytoplasm. xylose isomerase (EC 5.3.1.5), encoded by HPCPY1662_RS08055 or WP_001920009.1.
- ATP + D-Fructose -> ADP + D-Fructose 1-phosphate + H+ in the cytoplasm. Ketohexokinase (EC 2.7.1.3), encoded by WP_001919276.1 or WP_033638167.1.
- D-Fructose 1-phosphate <-> Dihydroxyacetone phosphate + D-Glyceraldehyde in the cytoplasm. D-Fructose 1-Phosphate D-Glyceraldehyde-3-Phosphate-Lyase (EC 4.1.2.13), encoded by HPCPY1662_RS05530.

Subsystem: Fructose and mannose metabolism